Aminosugar metabolism in Streptococcus mitis NCTC 12261
Subsystem of AGORA2 Streptococcus mitis NCTC 12261, a genome-scale metabolic model of Streptococcus mitis NCTC 12261, version 2.01. It holds 15 reactions and 18 genes.

- N-acetyl-D-glucosamine + ATP -> N-acetyl-D-glucosamine 6-phosphate(2-) + ADP + H+ in the cytosol. N-Acetylglucosamine Kinase (EC 2.7.1.59), no gene assigned.
- N-acetyl-D-glucosamine 6-phosphate(2-) <-> N-Acetyl-D-glucosamine 1-phosphate in the cytosol. Phosphoacetylglucosamine Mutase (EC 5.4.2.3), encoded by g.510.peg.336.
- N-Acetyl-D-glucosamine 1-phosphate + H+ + UTP -> Diphosphate + UDP-N-acetyl-alpha-D-glucosamine(2-) in the cytosol. UDP-N-Acetylglucosamine Diphosphorylase (EC 2.7.7.23), encoded by 246201.6.100_5_4.peg.
- UDP-N-acetyl-alpha-D-glucosamine(2-) <-> UDP-N-acetyl-D-mannosamine in the cytosol. UDP-N-acetylglucosamine 2-epimerase (EC 5.1.3.14), no gene assigned.
- UDP-N-acetyl-D-mannosamine + Undecaprenyl diphospho N-acetyl-glucosamine <-> N-Acetyl-beta-D-mannosaminyl-1,4-N-acetyl-D- glucosaminyldiphosphoundecaprenol + H+ + UDP in the cytosol. beta-1,4-N-acetylmannosaminyltransferase (EC 2.4.1.187), no gene assigned.
- UDP-N-acetyl-alpha-D-glucosamine(2-) <-> UDP-N-acetyl-D-galactosamine(2-) in the cytosol. UDP-N-Acetylglucosamine 4-Epimerase (EC 5.1.3.7), encoded by g.510.peg.464 or g.510.peg.1242 or g.510.peg.2139 or g.510.peg.2085.
- Phosphoenolpyruvate + UDP-N-acetyl-alpha-D-glucosamine(2-) <-> phosphate + UDP-N-acetyl-3-O-(1-carboxyvinyl)-D-glucosamine in the cytosol. UDP-N-acetylglucosamine 1-carboxyvinyltransferase (EC 2.5.1.7), encoded by g.510.peg.948 or g.510.peg.1943 or g.510.peg.1384.
- N-acetyl-D-glucosamine 6-phosphate(2-) + H2O -> Acetate + D-Glucosamine 6-phosphate in the cytosol. N-Acetylglucosamine-6-Phosphate Deacetylase (EC 3.5.1.25), no gene assigned.
- D-Glucosamine 6-phosphate + H2O -> D-Fructose 6-phosphate + Ammonium in the cytosol. Glucosamine-6-Phosphate Deaminase (EC 3.5.99.6), no gene assigned.
- D-Fructose 6-phosphate + L-glutamine -> D-Glucosamine 6-phosphate + L-glutamate in the cytosol. Glutamine-Fructose-6-Phosphate Transaminase (EC 2.6.1.16), encoded by 246201.6.1000.peg.
- N-acetyl-D-mannosamine 6-phosphate(2-) <-> N-acetyl-D-glucosamine 6-phosphate(2-) in the cytosol. N-acetylmannosamine 6-phosphate epimerase (EC 5.1.3.9), encoded by g.510.peg.689.
- N-acetylneuraminate -> N-acetyl-D-mannosamine + Pyruvate in the cytosol. N-Acetylneuraminate lyase (EC 4.1.3.3), encoded by g.510.peg.2104 or g.510.peg.2104.
- N-acetyl-D-mannosamine + ATP -> N-acetyl-D-mannosamine 6-phosphate(2-) + ADP + H+ in the cytosol. N-Acetyl-D-Mannosamine Kinase (EC 2.7.1.60), encoded by g.510.peg.2094 or g.510.peg.1999.
- N-acetylneuraminate + CTP -> CMP-N-acetyl-beta-neuraminate(2-) + Diphosphate in the cytosol. CMP Sialic Acid Synthase (EC 2.7.7.43), encoded by g.510.peg.827 or g.510.peg.1279.
- UDP-D-galactose(2-) -> UDP-D-galacto-1,4-furanose in the cytosol. UDPgalactopyranose mutase (EC 5.4.99.9), encoded by g.510.peg.1456 or g.510.peg.1411.

Genes: g.510.peg.336, g.510.peg.2104, g.510.peg.689, g.510.peg.2094, g.510.peg.1999, g.510.peg.827, g.510.peg.1279, 246201.6.1000.peg, g.510.peg.464, g.510.peg.1242, g.510.peg.2139, g.510.peg.2085, g.510.peg.948, g.510.peg.1943, g.510.peg.1384, 246201.6.100_5_4.peg, g.510.peg.1456, g.510.peg.1411